denitrification_NO_state (tracykuper/mimics): Terpenoid biosynthesis
Organism: Pseudomonas aeruginosa UCBPP-PA14
8 reactions and 5 genes.

reaction | equation | compartment | EC | gene rule | PMID
rxn03958: 1-deoxy-D-xylulose reductoisomerase | NADPH + H+ + 1-deoxy-D-xylulose5-phosphate → NADP + 2-C-methyl-D-erythritol4-phosphate | default | 1.1.1.267 | dxr [PA14_17130] | -
rxn05293: 2C-methyl-D-erythritol 2,4 cyclodiphosphate dehydratase | NADH + H+ + 2-C-methyl-D-erythritol2-4-cyclodiphosphate → H2O + NAD + 1-Hydroxy-2-methyl-2-butenyl 4-diphosphate | default | 1.17.7.1 | gcpE [PA14_14880] | -
rxn08352: 1-hydroxy-2-methyl-2-(E)-butenyl 4-diphosphate reductase (dmpp) | NADH + H+ + 1-Hydroxy-2-methyl-2-butenyl 4-diphosphate → H2O + NAD + DMAPP | default | 1.17.1.2 | lytB [PA14_60330] | -
rxn13826: dimethylallyltranstransferase | Isopentenyldiphosphate + DMAPP → PPi + Geranyldiphosphate + H+ | default | 2.5.1.29 | ispA [PA14_11560] | -
rxn01466: Geranyltranstransferase | Isopentenyldiphosphate + Geranyldiphosphate → PPi + Farnesyldiphosphate + H+ | default | 2.5.1.1, 2.5.1.10, 2.5.1.29 | ispA [PA14_11560] | -
rxn09037: Octaprenyl pyrophosphate synthase | 5 Isopentenyldiphosphate + Farnesyldiphosphate → 5 PPi + Farnesylfarnesylgeraniol + 5 H+ | default | 2.5.1.90 | ispB [PA14_60470] | -
rxn05028: Solanesyl diphosphate synthase | Isopentenyldiphosphate + Farnesylfarnesylgeraniol → PPi + Solanesyl diphosphate + H+ | default | 2.5.1.84 | ispB [PA14_60470] | -
rxn08756: 1-hydroxy-2-methyl-2-(E)-butenyl 4-diphosphate reductase (ipdp) | NADH + H+ + 1-Hydroxy-2-methyl-2-butenyl 4-diphosphate → H2O + NAD + Isopentenyldiphosphate | default | 1.17.1.2 | lytB [PA14_60330] | -